# Biotin metabolism - Mycobacterium tuberculosis RGTB327
KEGG pathway mtg00780
Organism: Mycobacterium tuberculosis RGTB327 (Prokaryotes > Bacteria > Actinomycetota > Mycobacterium)
The steps and any description are KEGG's general ones. This genome's genes are matched to them by orthology.
Class: Metabolism > Metabolism of cofactors and vitamins

## Biotin biosynthesis, pimeloyl-ACP/CoA => biotin (module M00123, complete in this genome)
1. Pimeloyl-[acyl-carrier protein] => 8-Amino-7-oxononanoate. Pimeloyl-[acyl-carrier protein] + L-Alanine <=> 8-Amino-7-oxononanoate + Acyl-carrier protein + CO2 (R10124, EC 2.3.1.47). Catalysed by 8-amino-7-oxononanoate synthase: MRGA327_00210, MRGA327_09835.
2. New starting compound: Pimeloyl-CoA => 8-Amino-7-oxononanoate. Pimeloyl-CoA + L-Alanine <=> 8-Amino-7-oxononanoate + CoA + CO2 (R03210, EC 2.3.1.47). Catalysed by 8-amino-7-oxononanoate synthase: MRGA327_00210, MRGA327_09835.
3. 8-Amino-7-oxononanoate => 7,8-Diaminononanoate. S-Adenosyl-L-methionine + 8-Amino-7-oxononanoate <=> S-Adenosyl-4-methylthio-2-oxobutanoate + 7,8-Diaminononanoate (R03231, EC 2.6.1.62). Catalysed by adenosylmethionine---8-amino-7-oxononanoate aminotransferase: MRGA327_09830.
4. 7,8-Diaminononanoate => Dethiobiotin. ATP + 7,8-Diaminononanoate + CO2 <=> ADP + Orthophosphate + Dethiobiotin (R03182, EC 6.3.3.3). Catalysed by dethiobiotin synthetase: bioD (MRGA327_09840).
5. Dethiobiotin => Biotin. Dethiobiotin + Sulfur donor + 2 S-Adenosyl-L-methionine + 2 e- + 2 H+ <=> Biotin + 2 L-Methionine + 2 5'-Deoxyadenosine (R01078, EC 2.8.1.6). Catalysed by biotin synthase: MRGA327_09890.

## Further reactions
3-Ketoglutaryl-[acp] methyl ester => 3-Hydroxyglutaryl-[acp] methyl ester. 3-Ketoglutaryl-[acp] methyl ester + NADPH + H+ <=> 3-Hydroxyglutaryl-[acp] methyl ester + NADP+ (R10116, EC 1.1.1.100). Catalysed by 3-oxoacyl-[acyl-carrier protein] reductase: fabG (MRGA327_08455).
3-Ketopimeloyl-[acp] methyl ester => 3-Hydroxypimeloyl-[acp] methyl ester. 3-Ketopimeloyl-[acp] methyl ester + NADPH + H+ <=> 3-Hydroxypimeloyl-[acp] methyl ester + NADP+ (R10120, EC 1.1.1.100). Catalysed by 3-oxoacyl-[acyl-carrier protein] reductase: fabG.
8-Amino-7-(carboxyamino)nonanoate => Dethiobiotin. 8-Amino-7-(carboxyamino)nonanoate + ATP <=> Dethiobiotin + ADP + Orthophosphate (R12934, EC 6.3.3.3). Catalysed by dethiobiotin synthetase: bioD.
Biotin => Biotinyl-5'-AMP. ATP + Biotin <=> Diphosphate + Biotinyl-5'-AMP (R01074, EC 6.3.4.15). Catalysed by BirA family transcriptional regulator, biotin operon repressor / biotin---[acetyl-CoA-carboxylase] ligase: MRGA327_20185.
Biotinyl-5'-AMP => Holo-[carboxylase]. Biotinyl-5'-AMP + Apo-[carboxylase] <=> AMP + Holo-[carboxylase] (R05145, EC 6.3.4.15). Catalysed by BirA family transcriptional regulator, biotin operon repressor / biotin---[acetyl-CoA-carboxylase] ligase: MRGA327_20185.

## Modules complete in this genome
Biotin biosynthesis, pimeloyl-ACP/CoA => biotin (M00123)
